Metabolic pathways - kgo (part 1 of 5)
KEGG pathway kgo01100
Organism: kgo
The steps and any description are KEGG's general ones. This genome's genes are matched to them by orthology.
Class: Pathway map

Fatty acid biosynthesis, elongation (module M00083, complete in this genome):
Step 1: Acetyl-[acyl-carrier protein] + Malonyl-[acyl-carrier protein] <=> Acetoacetyl-[acp]. Acetyl-[acyl-carrier protein] + Malonyl-[acyl-carrier protein] <=> Acetoacetyl-[acp] + CO2 + Acyl-carrier protein (R04355, EC 2.3.1.179, 2.3.1.41). Catalysed by 3-oxoacyl-[acyl-carrier-protein] synthase I: CEW81_15625; 3-oxoacyl-[acyl-carrier-protein] synthase II: CEW81_14860.
Step 2: Acetoacetyl-[acp] <=> (3R)-3-Hydroxybutanoyl-[acyl-carrier protein]. (3R)-3-Hydroxybutanoyl-[acyl-carrier protein] + NADP+ <=> Acetoacetyl-[acp] + NADPH + H+ (R04533, EC 1.1.1.100). Catalysed by 3-oxoacyl-[acyl-carrier protein] reductase: fabG (CEW81_14870), CEW81_15510.
Step 3: (3R)-3-Hydroxybutanoyl-[acyl-carrier protein] <=> But-2-enoyl-[acyl-carrier protein]. (3R)-3-Hydroxybutanoyl-[acyl-carrier protein] <=> But-2-enoyl-[acyl-carrier protein] + H2O (R04428, EC 4.2.1.59). Catalysed by 3-hydroxyacyl-[acyl-carrier protein] dehydratase / trans-2-decenoyl-[acyl-carrier protein] isomerase: fabA (CEW81_15875); 3-hydroxyacyl-[acyl-carrier-protein] dehydratase: fabZ (CEW81_20135).
Step 4: But-2-enoyl-[acyl-carrier protein] <=> Butyryl-[acp]. Butyryl-[acp] + NAD+ <=> But-2-enoyl-[acyl-carrier protein] + NADH + H+ (R04429, EC 1.3.1.9). Catalysed by enoyl-[acyl-carrier protein] reductase / trans-2-enoyl-CoA reductase (NAD+): CEW81_24055.
Step 5: Butyryl-[acp] + Malonyl-[acyl-carrier protein] <=> 3-Oxohexanoyl-[acp]. Butyryl-[acp] + Malonyl-[acyl-carrier protein] <=> 3-Oxohexanoyl-[acp] + CO2 + Acyl-carrier protein (R04952, EC 2.3.1.179, 2.3.1.41). Catalysed by 3-oxoacyl-[acyl-carrier-protein] synthase I: CEW81_15625; 3-oxoacyl-[acyl-carrier-protein] synthase II: CEW81_14860.
Step 6: 3-Oxohexanoyl-[acp] <=> (3R)-3-Hydroxyhexanoyl-[acyl-carrier protein]. (3R)-3-Hydroxyhexanoyl-[acyl-carrier protein] + NADP+ <=> 3-Oxohexanoyl-[acp] + NADPH + H+ (R04953, EC 1.1.1.100). Catalysed by 3-oxoacyl-[acyl-carrier protein] reductase: fabG, CEW81_15510.
Step 7: (3R)-3-Hydroxyhexanoyl-[acyl-carrier protein] <=> trans-Hex-2-enoyl-[acp]. (3R)-3-Hydroxyhexanoyl-[acyl-carrier protein] <=> trans-Hex-2-enoyl-[acp] + H2O (R04954, EC 4.2.1.59). Catalysed by 3-hydroxyacyl-[acyl-carrier protein] dehydratase / trans-2-decenoyl-[acyl-carrier protein] isomerase: fabA; 3-hydroxyacyl-[acyl-carrier-protein] dehydratase: fabZ.
Step 8: trans-Hex-2-enoyl-[acp] <=> Hexanoyl-[acp]. Hexanoyl-[acp] + NAD+ <=> trans-Hex-2-enoyl-[acp] + NADH + H+ (R04955, EC 1.3.1.9). Catalysed by enoyl-[acyl-carrier protein] reductase / trans-2-enoyl-CoA reductase (NAD+): CEW81_24055.
Step 9: Hexanoyl-[acp] + Malonyl-[acyl-carrier protein] <=> 3-Oxooctanoyl-[acp]. Hexanoyl-[acp] + Malonyl-[acyl-carrier protein] <=> 3-Oxooctanoyl-[acp] + CO2 + Acyl-carrier protein (R04957, EC 2.3.1.179, 2.3.1.41). Catalysed by 3-oxoacyl-[acyl-carrier-protein] synthase I: CEW81_15625; 3-oxoacyl-[acyl-carrier-protein] synthase II: CEW81_14860.
Step 10: 3-Oxooctanoyl-[acp] <=> (3R)-3-Hydroxyoctanoyl-[acyl-carrier protein]. (3R)-3-Hydroxyoctanoyl-[acyl-carrier protein] + NADP+ <=> 3-Oxooctanoyl-[acp] + NADPH + H+ (R04536, EC 1.1.1.100). Catalysed by 3-oxoacyl-[acyl-carrier protein] reductase: fabG, CEW81_15510.
Step 11: (3R)-3-Hydroxyoctanoyl-[acyl-carrier protein] <=> trans-Oct-2-enoyl-[acp]. (3R)-3-Hydroxyoctanoyl-[acyl-carrier protein] <=> trans-Oct-2-enoyl-[acp] + H2O (R04537, EC 4.2.1.59). Catalysed by 3-hydroxyacyl-[acyl-carrier protein] dehydratase / trans-2-decenoyl-[acyl-carrier protein] isomerase: fabA; 3-hydroxyacyl-[acyl-carrier-protein] dehydratase: fabZ.
Step 12: trans-Oct-2-enoyl-[acp] <=> Octanoyl-[acp]. Octanoyl-[acp] + NAD+ <=> trans-Oct-2-enoyl-[acp] + NADH + H+ (R04958, EC 1.3.1.9). Catalysed by enoyl-[acyl-carrier protein] reductase / trans-2-enoyl-CoA reductase (NAD+): CEW81_24055.
Step 13: Octanoyl-[acp] + Malonyl-[acyl-carrier protein] <=> 3-Oxodecanoyl-[acp]. Octanoyl-[acp] + Malonyl-[acyl-carrier protein] <=> 3-Oxodecanoyl-[acp] + CO2 + Acyl-carrier protein (R04960, EC 2.3.1.179, 2.3.1.41). Catalysed by 3-oxoacyl-[acyl-carrier-protein] synthase I: CEW81_15625; 3-oxoacyl-[acyl-carrier-protein] synthase II: CEW81_14860.
Step 14: 3-Oxodecanoyl-[acp] <=> (3R)-3-Hydroxydecanoyl-[acyl-carrier protein]. (3R)-3-Hydroxydecanoyl-[acyl-carrier protein] + NADP+ <=> 3-Oxodecanoyl-[acp] + NADPH (R04534, EC 1.1.1.100). Catalysed by 3-oxoacyl-[acyl-carrier protein] reductase: fabG, CEW81_15510.
Step 15: (3R)-3-Hydroxydecanoyl-[acyl-carrier protein] <=> trans-Dec-2-enoyl-[acp]. (3R)-3-Hydroxydecanoyl-[acyl-carrier protein] <=> trans-Dec-2-enoyl-[acp] + H2O (R04535, EC 4.2.1.59). Catalysed by 3-hydroxyacyl-[acyl-carrier protein] dehydratase / trans-2-decenoyl-[acyl-carrier protein] isomerase: fabA; 3-hydroxyacyl-[acyl-carrier-protein] dehydratase: fabZ.
Step 16: trans-Dec-2-enoyl-[acp] <=> Decanoyl-[acp]. Decanoyl-[acp] + NAD+ <=> trans-Dec-2-enoyl-[acp] + NADH + H+ (R04961, EC 1.3.1.9). Catalysed by enoyl-[acyl-carrier protein] reductase / trans-2-enoyl-CoA reductase (NAD+): CEW81_24055.
Step 17: Decanoyl-[acp] + Malonyl-[acyl-carrier protein] <=> 3-Oxododecanoyl-[acp]. Decanoyl-[acp] + Malonyl-[acyl-carrier protein] <=> 3-Oxododecanoyl-[acp] + CO2 + Acyl-carrier protein (R04963, EC 2.3.1.179, 2.3.1.41). Catalysed by 3-oxoacyl-[acyl-carrier-protein] synthase I: CEW81_15625; 3-oxoacyl-[acyl-carrier-protein] synthase II: CEW81_14860.
Step 18: 3-Oxododecanoyl-[acp] <=> (3R)-3-Hydroxydodecanoyl-[acyl-carrier protein]. (3R)-3-Hydroxydodecanoyl-[acyl-carrier protein] + NADP+ <=> 3-Oxododecanoyl-[acp] + NADPH + H+ (R04964, EC 1.1.1.100). Catalysed by 3-oxoacyl-[acyl-carrier protein] reductase: fabG, CEW81_15510.
Step 19: (3R)-3-Hydroxydodecanoyl-[acyl-carrier protein] <=> trans-Dodec-2-enoyl-[acp]. (3R)-3-Hydroxydodecanoyl-[acyl-carrier protein] <=> trans-Dodec-2-enoyl-[acp] + H2O (R04965, EC 4.2.1.59). Catalysed by 3-hydroxyacyl-[acyl-carrier protein] dehydratase / trans-2-decenoyl-[acyl-carrier protein] isomerase: fabA; 3-hydroxyacyl-[acyl-carrier-protein] dehydratase: fabZ.
Step 20: trans-Dodec-2-enoyl-[acp] <=> Dodecanoyl-[acyl-carrier protein]. Dodecanoyl-[acyl-carrier protein] + NAD+ <=> trans-Dodec-2-enoyl-[acp] + NADH + H+ (R04724, EC 1.3.1.9). Catalysed by enoyl-[acyl-carrier protein] reductase / trans-2-enoyl-CoA reductase (NAD+): CEW81_24055.
Step 21: Dodecanoyl-[acyl-carrier protein] + Malonyl-[acyl-carrier protein] <=> 3-Oxotetradecanoyl-[acp]. Dodecanoyl-[acyl-carrier protein] + Malonyl-[acyl-carrier protein] <=> 3-Oxotetradecanoyl-[acp] + CO2 + Acyl-carrier protein (R04726, EC 2.3.1.179, 2.3.1.41). Catalysed by 3-oxoacyl-[acyl-carrier-protein] synthase I: CEW81_15625; 3-oxoacyl-[acyl-carrier-protein] synthase II: CEW81_14860.
Step 22: 3-Oxotetradecanoyl-[acp] <=> (3R)-3-Hydroxytetradecanoyl-[acyl-carrier protein]. (3R)-3-Hydroxytetradecanoyl-[acyl-carrier protein] + NADP+ <=> 3-Oxotetradecanoyl-[acp] + NADPH + H+ (R04566, EC 1.1.1.100). Catalysed by 3-oxoacyl-[acyl-carrier protein] reductase: fabG, CEW81_15510.
Step 23: (3R)-3-Hydroxytetradecanoyl-[acyl-carrier protein] <=> trans-Tetradec-2-enoyl-[acp]. (3R)-3-Hydroxytetradecanoyl-[acyl-carrier protein] <=> trans-Tetradec-2-enoyl-[acp] + H2O (R04568, EC 4.2.1.59). Catalysed by 3-hydroxyacyl-[acyl-carrier protein] dehydratase / trans-2-decenoyl-[acyl-carrier protein] isomerase: fabA; 3-hydroxyacyl-[acyl-carrier-protein] dehydratase: fabZ.
Step 24: trans-Tetradec-2-enoyl-[acp] <=> Tetradecanoyl-[acp]. Tetradecanoyl-[acp] + NAD+ <=> trans-Tetradec-2-enoyl-[acp] + NADH + H+ (R04966, EC 1.3.1.9). Catalysed by enoyl-[acyl-carrier protein] reductase / trans-2-enoyl-CoA reductase (NAD+): CEW81_24055.
Step 25: Tetradecanoyl-[acp] + Malonyl-[acyl-carrier protein] <=> 3-Oxohexadecanoyl-[acp]. Tetradecanoyl-[acp] + Malonyl-[acyl-carrier protein] <=> 3-Oxohexadecanoyl-[acp] + CO2 + Acyl-carrier protein (R04968, EC 2.3.1.179, 2.3.1.41). Catalysed by 3-oxoacyl-[acyl-carrier-protein] synthase I: CEW81_15625; 3-oxoacyl-[acyl-carrier-protein] synthase II: CEW81_14860.
Step 26: 3-Oxohexadecanoyl-[acp] <=> (3R)-3-Hydroxypalmitoyl-[acyl-carrier protein]. (3R)-3-Hydroxypalmitoyl-[acyl-carrier protein] + NADP+ <=> 3-Oxohexadecanoyl-[acp] + NADPH + H+ (R04543, EC 1.1.1.100). Catalysed by 3-oxoacyl-[acyl-carrier protein] reductase: fabG, CEW81_15510.
Step 27: (3R)-3-Hydroxypalmitoyl-[acyl-carrier protein] <=> trans-Hexadec-2-enoyl-[acp]. (3R)-3-Hydroxypalmitoyl-[acyl-carrier protein] <=> trans-Hexadec-2-enoyl-[acp] + H2O (R04544, EC 4.2.1.59). Catalysed by 3-hydroxyacyl-[acyl-carrier protein] dehydratase / trans-2-decenoyl-[acyl-carrier protein] isomerase: fabA; 3-hydroxyacyl-[acyl-carrier-protein] dehydratase: fabZ.
Step 28: trans-Hexadec-2-enoyl-[acp] <=> Hexadecanoyl-[acp]. Hexadecanoyl-[acp] + NAD+ <=> trans-Hexadec-2-enoyl-[acp] + NADH + H+ (R04969, EC 1.3.1.9). Catalysed by enoyl-[acyl-carrier protein] reductase / trans-2-enoyl-CoA reductase (NAD+): CEW81_24055.

Deoxyribonucleotide biosynthesis, ADP/GDP/CDP/UDP => dATP/dGTP/dCTP/dUTP (module M00053, complete in this genome):
Step 1: ADP <=> dADP. dADP + Thioredoxin disulfide + H2O <=> Thioredoxin + ADP (R02017, EC 1.17.4.1). Catalysed by ribonucleoside-diphosphate reductase alpha chain: CEW81_08005; ribonucleoside-diphosphate reductase beta chain: CEW81_08000.
Step 2: dADP <=> dATP. ATP + dADP <=> ADP + dATP (R01137, EC 2.7.4.6). Catalysed by nucleoside-diphosphate kinase: CEW81_06475.
Step 3: New starting compound: GDP <=> dGDP. dGDP + Thioredoxin disulfide + H2O <=> GDP + Thioredoxin (R02019, EC 1.17.4.1). Catalysed by ribonucleoside-diphosphate reductase alpha chain: CEW81_08005; ribonucleoside-diphosphate reductase beta chain: CEW81_08000.
Step 4: dGDP <=> dGTP. ATP + dGDP <=> ADP + dGTP (R01857, EC 2.7.4.6). Catalysed by nucleoside-diphosphate kinase: CEW81_06475.
Step 5: New starting compound: CDP <=> dCDP. dCDP + Thioredoxin disulfide + H2O <=> Thioredoxin + CDP (R02024, EC 1.17.4.1). Catalysed by ribonucleoside-diphosphate reductase alpha chain: CEW81_08005; ribonucleoside-diphosphate reductase beta chain: CEW81_08000.
Step 6: dCDP <=> dCTP. ATP + dCDP <=> ADP + dCTP (R02326, EC 2.7.4.6). Catalysed by nucleoside-diphosphate kinase: CEW81_06475.
Step 7: New starting compound: UDP <=> dUDP. dUDP + Thioredoxin disulfide + H2O <=> Thioredoxin + UDP (R02018, EC 1.17.4.1). Catalysed by ribonucleoside-diphosphate reductase alpha chain: CEW81_08005; ribonucleoside-diphosphate reductase beta chain: CEW81_08000.
Step 8: dUDP <=> dUTP. ATP + dUDP <=> ADP + dUTP (R02331, EC 2.7.4.6). Catalysed by nucleoside-diphosphate kinase: CEW81_06475.

Gluconeogenesis, oxaloacetate => fructose-6P (module M00003, complete in this genome):
Step 1: Oxaloacetate <=> Phosphoenolpyruvate. ATP + Oxaloacetate <=> ADP + Phosphoenolpyruvate + CO2 (R00341, EC 4.1.1.49). Catalysed by phosphoenolpyruvate carboxykinase (ATP): pckA (CEW81_01895).
Step 2: Phosphoenolpyruvate <=> 2-Phospho-D-glycerate. 2-Phospho-D-glycerate <=> Phosphoenolpyruvate + H2O (R00658, EC 4.2.1.11). Catalysed by enolase 1/2/3: CEW81_05050.
Step 3: 2-Phospho-D-glycerate <=> 3-Phospho-D-glycerate (R01518, EC 5.4.2.11). Catalysed by 2,3-bisphosphoglycerate-dependent phosphoglycerate mutase: gpmA (CEW81_17215).
Step 4: 3-Phospho-D-glycerate <=> 3-Phospho-D-glyceroyl phosphate. ATP + 3-Phospho-D-glycerate <=> ADP + 3-Phospho-D-glyceroyl phosphate (R01512, EC 2.7.2.3). Catalysed by phosphoglycerate kinase: pgk (CEW81_04230).
Step 5: 3-Phospho-D-glyceroyl phosphate <=> D-Glyceraldehyde 3-phosphate. D-Glyceraldehyde 3-phosphate + Orthophosphate + NAD+ <=> 3-Phospho-D-glyceroyl phosphate + NADH + H+ (R01061, EC 1.2.1.12). Catalysed by glyceraldehyde 3-phosphate dehydrogenase (phosphorylating): gap (CEW81_14375).
Step 6: D-Glyceraldehyde 3-phosphate <=> Glycerone phosphate (R01015, EC 5.3.1.1). Catalysed by triosephosphate isomerase (TIM): CEW81_00755.
Step 7: Glycerone phosphate + D-Glyceraldehyde 3-phosphate <=> D-Fructose 1,6-bisphosphate. D-Fructose 1,6-bisphosphate <=> Glycerone phosphate + D-Glyceraldehyde 3-phosphate (R01068, EC 4.1.2.13). Catalysed by fructose-bisphosphate aldolase, class I: CEW81_08565.
Step 8: D-Fructose 1,6-bisphosphate <=> D-Fructose 6-phosphate. D-Fructose 1,6-bisphosphate + H2O <=> D-Fructose 6-phosphate + Orthophosphate (R00762, EC 3.1.3.11). Catalysed by fructose-1,6-bisphosphatase I: CEW81_22140.

ADP-LDmanHep biosynthesis, sedoheptulose-7P => ADP-LDmanHep (module M00064, complete in this genome):
Step 1: Sedoheptulose 7-phosphate <=> D-glycero-beta-D-manno-Heptose 7-phosphate (R05645, EC 5.3.1.28). Catalysed by D-sedoheptulose 7-phosphate isomerase: CEW81_08850, CEW81_19925.
Step 2: D-glycero-beta-D-manno-Heptose 7-phosphate <=> D-glycero-beta-D-manno-Heptose 1,7-bisphosphate. ATP + D-glycero-beta-D-manno-Heptose 7-phosphate <=> ADP + D-glycero-beta-D-manno-Heptose 1,7-bisphosphate (R05646, EC 2.7.1.167). Catalysed by D-beta-D-heptose 7-phosphate kinase / D-beta-D-heptose 1-phosphate adenosyltransferase: CEW81_03590.
Step 3: D-glycero-beta-D-manno-Heptose 1,7-bisphosphate <=> D-glycero-beta-D-manno-Heptose 1-phosphate. D-glycero-beta-D-manno-Heptose 1,7-bisphosphate + H2O <=> D-glycero-beta-D-manno-Heptose 1-phosphate + Orthophosphate (R05647, EC 3.1.3.82). Catalysed by D-glycero-D-manno-heptose 1,7-bisphosphate phosphatase: CEW81_08860, CEW81_20025.
Step 4: D-glycero-beta-D-manno-Heptose 1-phosphate <=> ADP-D-glycero-beta-D-manno-heptose. ATP + D-glycero-beta-D-manno-Heptose 1-phosphate <=> Diphosphate + ADP-D-glycero-beta-D-manno-heptose (R05644, EC 2.7.7.70). Catalysed by D-beta-D-heptose 7-phosphate kinase / D-beta-D-heptose 1-phosphate adenosyltransferase: CEW81_03590.
Step 5: ADP-D-glycero-beta-D-manno-heptose <=> ADP-L-glycero-beta-D-manno-heptose (R05176, EC 5.1.3.20). Catalysed by ADP-L-glycero-D-manno-heptose 6-epimerase: CEW81_00935.

CMP-KDO biosynthesis, ribulose-5P => CMP-KDO (module M00063, complete in this genome):
Step 1: D-Ribulose 5-phosphate <=> D-Arabinose 5-phosphate. D-Arabinose 5-phosphate <=> D-Ribulose 5-phosphate (R01530, EC 5.3.1.13). Catalysed by arabinose-5-phosphate isomerase: CEW81_02840.
Step 2: D-Arabinose 5-phosphate <=> 3-Deoxy-D-manno-octulosonate 8-phosphate. 3-Deoxy-D-manno-octulosonate 8-phosphate + Orthophosphate <=> Phosphoenolpyruvate + D-Arabinose 5-phosphate + H2O (R03254, EC 2.5.1.55). Catalysed by 2-dehydro-3-deoxyphosphooctonate aldolase (KDO 8-P synthase): CEW81_10950.
Step 3: 3-Deoxy-D-manno-octulosonate 8-phosphate <=> 3-Deoxy-D-manno-octulosonate. 3-Deoxy-D-manno-octulosonate 8-phosphate + H2O <=> 3-Deoxy-D-manno-octulosonate + Orthophosphate (R03350, EC 3.1.3.45). Catalysed by 3-deoxy-D-manno-octulosonate 8-phosphate phosphatase (KDO 8-P phosphatase): CEW81_02835.
Step 4: 3-Deoxy-D-manno-octulosonate <=> CMP-3-deoxy-D-manno-octulosonate. CTP + 3-Deoxy-D-manno-octulosonate <=> Diphosphate + CMP-3-deoxy-D-manno-octulosonate (R03351, EC 2.7.7.38). Catalysed by 3-deoxy-manno-octulosonate cytidylyltransferase (CMP-KDO synthetase): CEW81_16015.

Galactose degradation, Leloir pathway, galactose => alpha-D-glucose-1P (module M00632, complete in this genome):
Step 1: D-Galactose <=> alpha-D-Galactose (R10619, EC 5.1.3.3). Catalysed by aldose 1-epimerase: galM (CEW81_17210).
Step 2: alpha-D-Galactose <=> alpha-D-Galactose 1-phosphate. ATP + alpha-D-Galactose <=> ADP + alpha-D-Galactose 1-phosphate (R01092, EC 2.7.1.6). Catalysed by galactokinase: CEW81_17205.
Step 3: alpha-D-Galactose 1-phosphate + UDP-glucose <=> UDP-alpha-D-galactose + D-Glucose 1-phosphate. UDP-glucose + alpha-D-Galactose 1-phosphate <=> D-Glucose 1-phosphate + UDP-alpha-D-galactose (R00955, EC 2.7.7.12). Catalysed by UDPglucose--hexose-1-phosphate uridylyltransferase: galT (CEW81_17200).
Step 4: UDP-alpha-D-galactose <=> UDP-glucose. UDP-glucose <=> UDP-alpha-D-galactose (R00291, EC 5.1.3.2). Catalysed by UDP-glucose 4-epimerase: CEW81_08820, galE (CEW81_17195).

Pyruvate oxidation, pyruvate => acetyl-CoA (module M00307, complete in this genome):
Step 1: Pyruvate + Thiamin diphosphate => 2-(alpha-Hydroxyethyl)thiamine diphosphate. Pyruvate + Thiamin diphosphate <=> 2-(alpha-Hydroxyethyl)thiamine diphosphate + CO2 (R00014, EC 2.2.1.6). Catalysed by acetolactate synthase I/II/III large subunit: CEW81_24125; acetolactate synthase I/III small subunit: CEW81_00205, CEW81_20665; acetolactate synthase II small subunit: CEW81_24120.
Step 2: 2-(alpha-Hydroxyethyl)thiamine diphosphate + Enzyme N6-(lipoyl)lysine => [Dihydrolipoyllysine-residue acetyltransferase] S-acetyldihydrolipoyllysine + Thiamin diphosphate. Reaction R03270. No gene is listed for this step.
Step 3: [Dihydrolipoyllysine-residue acetyltransferase] S-acetyldihydrolipoyllysine => Acetyl-CoA + Enzyme N6-(dihydrolipoyl)lysine. Reaction R02569. No gene is listed for this step.
  Alternative to steps 1-3: Pyruvate <=> Acetyl-CoA. Pyruvate + CoA + NAD+ <=> Acetyl-CoA + CO2 + NADH + H+ (R00209, EC 1.2.1.104). Catalysed by dihydrolipoyl dehydrogenase: lpdA (CEW81_20475). Alternatively: 2 Reduced ferredoxin + Acetyl-CoA + CO2 + 2 H+ <=> 2 Oxidized ferredoxin + Pyruvate + CoA (R01196, EC 1.2.7.1). Catalysed by pyruvate-ferredoxin/flavodoxin oxidoreductase: nifJ (CEW81_13380). Alternatively: Pyruvate + CoA + Oxidized flavodoxin <=> Acetyl-CoA + CO2 + Reduced flavodoxin (R10866, EC 1.2.8.1). Catalysed by pyruvate-ferredoxin/flavodoxin oxidoreductase: nifJ.
Step 4: Enzyme N6-(dihydrolipoyl)lysine <=> Enzyme N6-(lipoyl)lysine. Enzyme N6-(dihydrolipoyl)lysine + NAD+ <=> Enzyme N6-(lipoyl)lysine + NADH + H+ (R07618, EC 1.8.1.4). Catalysed by dihydrolipoyl dehydrogenase: lpdA.

Lipoic acid biosynthesis, plants and bacteria, octanoyl-ACP => dihydrolipoyl-E2/H (module M00881, complete in this genome):
Step 1: Octanoyl-[acp] <=> [Lipoyl-carrier protein E2]-N6-octanoyl-L-lysine. Octanoyl-[acp] + Lipoyl-carrier protein E2 <=> [Lipoyl-carrier protein E2]-N6-octanoyl-L-lysine + Acyl-carrier protein (R12427, EC 2.3.1.181). Catalysed by lipoyl(octanoyl) transferase: CEW81_17780.
Step 2: [Lipoyl-carrier protein E2]-N6-octanoyl-L-lysine <=> Enzyme N6-(dihydrolipoyl)lysine. [Lipoyl-carrier protein E2]-N6-octanoyl-L-lysine + [Fe-S] cluster scaffold protein carrying a [4Fe-4S]2+ cluster + 2 S-Adenosyl-L-methionine + 2 Reduced [2Fe-2S] ferredoxin + 8 H+ <=> Enzyme N6-(dihydrolipoyl)lysine + [Fe-S] cluster scaffold protein + 2 Hydrogen sulfide + 4 Fe2+ + 2 L-Methionine + 2 5'-Deoxyadenosine + 2 Oxidized [2Fe-2S] ferredoxin (R12423, EC 2.8.1.8). Catalysed by lipoyl synthase: lipA (CEW81_17790).
Step 3: From the substrate of step 1: Octanoyl-[acp] <=> [Glycine cleavage system H]-N6-octanoyl-L-lysine. Octanoyl-[acp] + Glycine cleavage system H <=> [Glycine cleavage system H]-N6-octanoyl-L-lysine + Acyl-carrier protein (R12428, EC 2.3.1.181). Catalysed by lipoyl(octanoyl) transferase: CEW81_17780.
Step 4: [Glycine cleavage system H]-N6-octanoyl-L-lysine <=> Dihydrolipoylprotein. [Glycine cleavage system H]-N6-octanoyl-L-lysine + [Fe-S] cluster scaffold protein carrying a [4Fe-4S]2+ cluster + 2 S-Adenosyl-L-methionine + 2 Reduced [2Fe-2S] ferredoxin + 8 H+ <=> Dihydrolipoylprotein + [Fe-S] cluster scaffold protein + 2 Hydrogen sulfide + 4 Fe2+ + 2 L-Methionine + 2 5'-Deoxyadenosine + 2 Oxidized [2Fe-2S] ferredoxin (R12424, EC 2.8.1.8). Catalysed by lipoyl synthase: lipA.

Arginine biosynthesis, ornithine => arginine (module M00844, complete in this genome):
Step 1: Carbamoyl phosphate + L-Ornithine <=> L-Citrulline. Carbamoyl phosphate + L-Ornithine <=> Orthophosphate + L-Citrulline (R01398, EC 2.1.3.3). Catalysed by ornithine carbamoyltransferase: argF (CEW81_21990).
Step 2: L-Citrulline + L-Aspartate <=> N-(L-Arginino)succinate. ATP + L-Citrulline + L-Aspartate <=> AMP + Diphosphate + N-(L-Arginino)succinate (R01954, EC 6.3.4.5). Catalysed by argininosuccinate synthase: CEW81_02970.
Step 3: N-(L-Arginino)succinate <=> L-Arginine + Fumarate. N-(L-Arginino)succinate <=> Fumarate + L-Arginine (R01086, EC 4.3.2.1). Catalysed by argininosuccinate lyase: argH (CEW81_24230).

GDP-L-Fuc biosynthesis, GDP-Man => GDP-L-Fuc (module M01016, complete in this genome):
Step 1: GDP-mannose <=> GDP-4-dehydro-6-deoxy-D-mannose. GDP-mannose <=> GDP-4-dehydro-6-deoxy-D-mannose + H2O (R00888, EC 4.2.1.47). Catalysed by GDPmannose 4,6-dehydratase: gmd (CEW81_08750).
Step 2: GDP-4-dehydro-6-deoxy-D-mannose <=> GDP-L-fucose. GDP-L-fucose + NADP+ <=> GDP-4-dehydro-6-deoxy-D-mannose + NADPH + H+ (R05692, EC 1.1.1.271). Catalysed by GDP-L-fucose synthase: CEW81_08755.

Reductive pentose phosphate cycle (Calvin cycle) (module M00165, partly present):
Step 1: CO2 + D-Ribulose 1,5-bisphosphate <=> 3-Phospho-D-glycerate. Reaction R00024. No gene is listed for this step.
Step 2: 3-Phospho-D-glycerate <=> 3-Phospho-D-glyceroyl phosphate. Reaction R01512 (pgk), as in step 4 of module M00003.
Step 3: 3-Phospho-D-glyceroyl phosphate <=> D-Glyceraldehyde 3-phosphate. Reaction R01061 (gap), as in step 5 of module M00003.
Step 4: D-Glyceraldehyde 3-phosphate <=> Glycerone phosphate. Reaction R01015 (CEW81_00755), as in step 6 of module M00003.
Step 5: D-Glyceraldehyde 3-phosphate + Glycerone phosphate <=> D-Fructose 1,6-bisphosphate. Reaction R01068 (CEW81_08565), as in step 7 of module M00003.
Step 6: D-Fructose 1,6-bisphosphate <=> D-Fructose 6-phosphate. Reaction R00762 (CEW81_22140), as in step 8 of module M00003.
Step 7: D-Fructose 6-phosphate + D-Glyceraldehyde 3-phosphate <=> D-Erythrose 4-phosphate + D-Xylulose 5-phosphate (R01067, EC 2.2.1.1). Catalysed by transketolase: tkt (CEW81_04220), CEW81_16115, CEW81_16120.
Step 8: D-Erythrose 4-phosphate + Glycerone phosphate <=> Sedoheptulose 1,7-bisphosphate. Sedoheptulose 1,7-bisphosphate <=> Glycerone phosphate + D-Erythrose 4-phosphate (R01829, EC 4.1.2.13). Catalysed by fructose-bisphosphate aldolase, class I: CEW81_08565.
Step 9: From the product of step 7: D-Erythrose 4-phosphate + D-Fructose 6-phosphate <=> Sedoheptulose 7-phosphate + D-Glyceraldehyde 3-phosphate. Sedoheptulose 7-phosphate + D-Glyceraldehyde 3-phosphate <=> D-Erythrose 4-phosphate + D-Fructose 6-phosphate (R08575, EC 2.2.1.2). Catalysed by transaldolase: tal (CEW81_21050).
Step 10: From the product of step 8: Sedoheptulose 1,7-bisphosphate <=> Sedoheptulose 7-phosphate. Reaction R01845. No gene is listed for this step.
Step 11: Sedoheptulose 7-phosphate + D-Glyceraldehyde 3-phosphate <=> D-Ribose 5-phosphate + D-Xylulose 5-phosphate (R01641, EC 2.2.1.1). Catalysed by transketolase: tkt, CEW81_16115, CEW81_16120.
Step 12: D-Ribose 5-phosphate <=> D-Ribulose 5-phosphate (R01056, EC 5.3.1.6). Catalysed by ribose 5-phosphate isomerase A: CEW81_04260.
Step 13: From the product of step 11: D-Xylulose 5-phosphate <=> D-Ribulose 5-phosphate. Reaction R01529. No gene is listed for this step.
Step 14: D-Ribulose 5-phosphate <=> D-Ribulose 1,5-bisphosphate. Reaction R01523. No gene is listed for this step.

De novo purine biosynthesis, PRPP + glutamine => IMP (module M00048, partly present):
Step 1: 5-Phospho-alpha-D-ribose 1-diphosphate + L-Glutamine <=> 5-Phosphoribosylamine. 5-Phosphoribosylamine + Diphosphate + L-Glutamate <=> L-Glutamine + 5-Phospho-alpha-D-ribose 1-diphosphate + H2O (R01072, EC 2.4.2.14). Catalysed by amidophosphoribosyltransferase: CEW81_07445.
Step 2: 5-Phosphoribosylamine <=> 5'-Phosphoribosylglycinamide. ATP + 5-Phosphoribosylamine + Glycine <=> ADP + Orthophosphate + 5'-Phosphoribosylglycinamide (R04144, EC 6.3.4.13). Catalysed by phosphoribosylamine---glycine ligase: CEW81_23390.
Step 3: 5'-Phosphoribosylglycinamide <=> 5'-Phosphoribosyl-N-formylglycinamide. 10-Formyltetrahydrofolate + 5'-Phosphoribosylglycinamide <=> Tetrahydrofolate + 5'-Phosphoribosyl-N-formylglycinamide (R04325, EC 2.1.2.2). Catalysed by phosphoribosylglycinamide formyltransferase 1: CEW81_06640. Alternatively: Formate + ATP + 5'-Phosphoribosylglycinamide <=> ADP + Orthophosphate + 5'-Phosphoribosyl-N-formylglycinamide (R06974, EC 6.3.1.21). Catalysed by phosphoribosylglycinamide formyltransferase 2: CEW81_09980.
Step 4: 5'-Phosphoribosyl-N-formylglycinamide <=> 2-(Formamido)-N1-(5'-phosphoribosyl)acetamidine. Reaction R04463. No gene is listed for this step.
Step 5: 2-(Formamido)-N1-(5'-phosphoribosyl)acetamidine <=> Aminoimidazole ribotide. ATP + 2-(Formamido)-N1-(5'-phosphoribosyl)acetamidine <=> ADP + Orthophosphate + Aminoimidazole ribotide (R04208, EC 6.3.3.1). Catalysed by phosphoribosylformylglycinamidine cyclo-ligase: CEW81_06645.
Step 6: Aminoimidazole ribotide <=> 5-Carboxyamino-1-(5-phospho-D-ribosyl)imidazole. ATP + Aminoimidazole ribotide + HCO3- <=> ADP + Orthophosphate + 5-Carboxyamino-1-(5-phospho-D-ribosyl)imidazole (R07404, EC 6.3.4.18). Catalysed by 5-(carboxyamino)imidazole ribonucleotide synthase: CEW81_18420.
Step 7: 5-Carboxyamino-1-(5-phospho-D-ribosyl)imidazole <=> 1-(5-Phospho-D-ribosyl)-5-amino-4-imidazolecarboxylate. Reaction R07405. No gene is listed for this step.
Step 8: 1-(5-Phospho-D-ribosyl)-5-amino-4-imidazolecarboxylate <=> 1-(5'-Phosphoribosyl)-5-amino-4-(N-succinocarboxamide)-imidazole. Reaction R04591. No gene is listed for this step.
Step 9: 1-(5'-Phosphoribosyl)-5-amino-4-(N-succinocarboxamide)-imidazole <=> 1-(5'-Phosphoribosyl)-5-amino-4-imidazolecarboxamide. Reaction R04559. No gene is listed for this step.
Step 10: 1-(5'-Phosphoribosyl)-5-amino-4-imidazolecarboxamide <=> 1-(5'-Phosphoribosyl)-5-formamido-4-imidazolecarboxamide. 10-Formyltetrahydrofolate + 1-(5'-Phosphoribosyl)-5-amino-4-imidazolecarboxamide <=> Tetrahydrofolate + 1-(5'-Phosphoribosyl)-5-formamido-4-imidazolecarboxamide (R04560, EC 2.1.2.3). Catalysed by phosphoribosylaminoimidazolecarboxamide formyltransferase / IMP cyclohydrolase: purH (CEW81_23385).
Step 11: 1-(5'-Phosphoribosyl)-5-formamido-4-imidazolecarboxamide <=> IMP. IMP + H2O <=> 1-(5'-Phosphoribosyl)-5-formamido-4-imidazolecarboxamide (R01127, EC 3.5.4.10). Catalysed by phosphoribosylaminoimidazolecarboxamide formyltransferase / IMP cyclohydrolase: purH.

Glycolysis (Embden-Meyerhof pathway), glucose => pyruvate (module M00001, partly present):
Step 1: alpha-D-Glucose <=> alpha-D-Glucose 6-phosphate. ATP + alpha-D-Glucose <=> ADP + alpha-D-Glucose 6-phosphate (R01786, EC 2.7.1.2). Catalysed by glucokinase: CEW81_07065.
Step 2: alpha-D-Glucose 6-phosphate <=> D-Fructose 6-phosphate. Reaction R13199. No gene is listed for this step.
Step 3: D-Fructose 6-phosphate <=> D-Fructose 1,6-bisphosphate. Reaction R00756 or R05805. No gene is listed for this step.
Step 4: D-Fructose 1,6-bisphosphate <=> Glycerone phosphate + D-Glyceraldehyde 3-phosphate. Reaction R01068 (CEW81_08565), as in step 7 of module M00003.
Step 5: Glycerone phosphate <=> D-Glyceraldehyde 3-phosphate. Reaction R01015 (CEW81_00755), as in step 6 of module M00003.
Step 6: D-Glyceraldehyde 3-phosphate <=> 3-Phospho-D-glyceroyl phosphate. Reaction R01061 (gap), as in step 5 of module M00003.
Step 7: 3-Phospho-D-glyceroyl phosphate <=> 3-Phospho-D-glycerate. Reaction R01512 (pgk), as in step 4 of module M00003.
Step 8: 3-Phospho-D-glycerate <=> 2-Phospho-D-glycerate. Reaction R01518 (gpmA), as in step 3 of module M00003.
Step 9: 2-Phospho-D-glycerate <=> Phosphoenolpyruvate. Reaction R00658 (CEW81_05050), as in step 2 of module M00003.
Step 10: Phosphoenolpyruvate <=> Pyruvate. ATP + Pyruvate <=> ADP + Phosphoenolpyruvate (R00200, EC 2.7.1.40). Catalysed by pyruvate kinase: CEW81_13460.

Valine/isoleucine biosynthesis, pyruvate => valine / 2-oxobutanoate => isoleucine (module M00019, partly present):
Step 1: Pyruvate <=> (S)-2-Acetolactate. (S)-2-Acetolactate + CO2 <=> 2 Pyruvate (R00226, EC 2.2.1.6). Catalysed by acetolactate synthase I/II/III large subunit: CEW81_24125; acetolactate synthase I/III small subunit: CEW81_00205, CEW81_20665; acetolactate synthase II small subunit: CEW81_24120.
Step 2: (S)-2-Acetolactate <=> 3-Hydroxy-3-methyl-2-oxobutanoic acid (R05071, EC 1.1.1.86). Catalysed by ketol-acid reductoisomerase: CEW81_24035.
Step 3: 3-Hydroxy-3-methyl-2-oxobutanoic acid => (R)-2,3-Dihydroxy-3-methylbutanoate. (R)-2,3-Dihydroxy-3-methylbutanoate + NADP+ <=> 3-Hydroxy-3-methyl-2-oxobutanoic acid + NADPH + H+ (R04440, EC 1.1.1.86). Catalysed by ketol-acid reductoisomerase: CEW81_24035.
  Alternative to steps 2-3: (S)-2-Acetolactate => (R)-2,3-Dihydroxy-3-methylbutanoate. (R)-2,3-Dihydroxy-3-methylbutanoate + NADP+ <=> (S)-2-Acetolactate + NADPH + H+ (R04439, EC 1.1.1.86). Catalysed by ketol-acid reductoisomerase: CEW81_24035.
Step 4: (R)-2,3-Dihydroxy-3-methylbutanoate <=> 3-Methyl-2-oxobutanoic acid. Reaction R04441. No gene is listed for this step.
Step 5: 3-Methyl-2-oxobutanoic acid <=> L-Valine. Reaction R01214. No gene is listed for this step.
Step 6: New starting compound: 2-Oxobutanoate <=> (S)-2-Aceto-2-hydroxybutanoate. Pyruvate + 2-Oxobutanoate <=> (S)-2-Aceto-2-hydroxybutanoate + CO2 (R08648, EC 2.2.1.6). Catalysed by acetolactate synthase I/II/III large subunit: CEW81_24125; acetolactate synthase I/III small subunit: CEW81_00205, CEW81_20665; acetolactate synthase II small subunit: CEW81_24120.
